AUG15_reduced_model_CF_WT_P4_Bio141 (LewisLabUCSD/iCHO3K): FRUCTOSE AND MANNOSE METABOLISM
Organism: an organism or community that the file does not name
21 reactions and 29 genes.

1. Fucokinase, EC 2.7.1.52
   atp c10h12n5o13p3 + l-fucose → proton + adp c10h12n5o10p2 + l-fucose 1-phosphate  (cytosol)
   Genes: Fcsk

2. fucose-1-phosphate guanylyltransferase, EC 2.7.7.30
   proton + gtp c10h12n5o14p3 + l-fucose 1-phosphate ⇌ diphosphate + gdp-l-fucose  (cytosol)
   Genes: Fpgt

3. hexokinase (D-mannose:ATP), EC 2.7.1.1, 2.7.1.7
   atp c10h12n5o13p3 + d-mannose → proton + adp c10h12n5o10p2 + d-mannose 6-phosphate  (cytosol)
   Genes: Gck or Hk1 or Hk2 or Hk3 or Hkdc1

4. mannose-6-phosphate isomerase, EC 5.3.1.8
   d-mannose 6-phosphate ⇌ d-fructose 6-phosphate  (cytosol)
   Genes: Mpi

5. phosphofructokinase (UTP-dependent)
   Uridine 5'-triphosphate + d-fructose 6-phosphate → proton + d-fructose 1,6-bisphosphate + udp c9h11n2o12p2  (cytosol)
   Genes: Pfkp or Pfkl or Pfkm or (Pfkp and Pfkl) or (Pfkp and Pfkm) or (Pfkm and Pfkl)

6. 6-phosphofructo-2-kinase, EC 2.7.1.105
   atp c10h12n5o13p3 + d-fructose 6-phosphate → proton + adp c10h12n5o10p2 + d fructose 2 6 bisphosphate c6h10o12p2  (cytosol)
   Genes: Pfkfb1 or Pfkfb3 or Pfkfb4 or Pfkfb2

7. Fructose-2,6-bisphosphate 2-phosphatase, EC 3.1.3.46
   h2o + d fructose 2 6 bisphosphate c6h10o12p2 → phosphate + d-fructose 6-phosphate  (cytosol)
   Genes: Pfkfb1 or Pfkfb3 or Pfkfb4 or Pfkfb2 or Tigar

8. phosphomannomutase, EC 5.4.2.8
   d-mannose 1-phosphate ⇌ d-mannose 6-phosphate  (cytosol)
   Genes: Pmm2 or Pmm1

9. mannose-1-phosphate guanylyltransferase (GDP), EC 2.7.7.22
   proton + gdp c10h12n5o11p2 + d-mannose 1-phosphate → phosphate + gdp-d-mannose  (cytosol)
   Genes: Gmppa or Gmppb

10. GDP-D-mannose dehydratase, EC 4.2.1.47
   gdp-d-mannose → h2o + gdp-4-dehydro-6-deoxy-d-mannose  (cytosol)
   Genes: Gmds

11. GTP:alpha-D-mannose-1-phosphate guanylyltransferase Fructose and mannose metabolism EC:2.7.7.13
   proton + gtp c10h12n5o14p3 + d-mannose 1-phosphate → diphosphate + gdp-d-mannose  (cytosol)
   Genes: Gmppa or Gmppb

12. Glycolysis / Glyconeogenesis EC:2.7.1.1
   itp c10h11n4o14p3 + d-mannose → proton + idp c10h11n4o11p2 + d-mannose 6-phosphate  (cytosol)
   Genes: Hk1 or Hk2 or Hk3

13. Glycolysis / Glyconeogenesis EC:2.7.1.1
   datp c10h12n5o12p3 + d-mannose → proton + dadp c10h12n5o9p2 + d-mannose 6-phosphate  (cytosol)
   Genes: Hk1 or Hk2 or Hk3

14. D-sorbitol reductase, EC 1.1.1.19, 1.1.1.2, 1.1.1.21
   proton + nicotinamide adenine dinucleotide phosphate - reduced + d-glucose → nicotinamide adenine dinucleotide phosphate + Sorbitol  (cytosol)
   Genes: Akr1a1 or Akr1b1

15. D-sorbitol dehydrogenase (D-fructose producing), EC 1.1.1.14, 1.1.1.15
   nicotinamide adenine dinucleotide + Sorbitol → proton + nicotinamide adenine dinucleotide - reduced + d-fructose  (cytosol)
   Genes: Sord

16. hexokinase (D-fructose:ATP), EC 2.7.1.1, 2.7.1.4
   atp c10h12n5o13p3 + d-fructose → proton + adp c10h12n5o10p2 + d-fructose 6-phosphate  (cytosol)
   Genes: Gck or Hk1 or Hk2 or Hk3 or Hkdc1

17. ketohexokinase, EC 2.7.1.3
   atp c10h12n5o13p3 + d-fructose → proton + adp c10h12n5o10p2 + d-fructose 1-phosphate  (cytosol)
   Genes: Khk

18. D-Fructose 1-phosphate D-glyceraldehyde-3-phosphate-lyase, EC 4.1.2.13
   d-fructose 1-phosphate ⇌ dihydroxyacetone phosphate + d-glyceraldehyde  (cytosol)
   Genes: Aldoa or Aldob or Aldoc

19. triokinase, EC 2.7.1.28
   atp c10h12n5o13p3 + d-glyceraldehyde → proton + adp c10h12n5o10p2 + glyceraldehyde 3-phosphate  (cytosol)
   Genes: Tkfc

20. Glycolysis / Glyconeogenesis EC:2.7.1.1
   itp c10h11n4o14p3 + d-fructose → proton + d-fructose 6-phosphate + idp c10h11n4o11p2  (cytosol)
   Genes: Hk1 or Hk2 or Hk3

21. Glycolysis / Glyconeogenesis EC:2.7.1.1
   datp c10h12n5o12p3 + d-fructose → proton + d-fructose 6-phosphate + dadp c10h12n5o9p2  (cytosol)
   Genes: Hk1 or Hk2 or Hk3